Cardiolipin Biosynthesis CL(i-12:0/13:0/i-15:0/21:0) (SMP0228195)

Organism: Homo sapiens
Category: Metabolite Pathway / Metabolic

Description:
Cardiolipin (CL) is an important component of the inner mitochondrial membrane where it constitutes about 20% of the total lipid composition. It is essential for the optimal function of numerous enzymes that are involved in mitochondrial energy metabolism (Wikipedia). Cardiolipin biosynthesis occurs mainly in the mitochondria, but there also exists an alternative synthesis route for CDP-diacylglycerol that takes place in the endoplasmic reticulum. This second route may supplement this pathway. All membrane-localized enzymes are coloured dark green in the image. First, dihydroxyacetone phosphate (or glycerone phosphate) from glycolysis is used by the cytosolic enzyme glycerol-3-phosphate dehydrogenase [NAD(+)] to synthesize sn-glycerol 3-phosphate. Second, the mitochondrial outer membrane enzyme glycerol-3-phosphate acyltransferase esterifies an acyl-group to the sn-1 position of sn-glycerol 3-phosphate to form 1-acyl-sn-glycerol 3-phosphate (lysophosphatidic acid or LPA). Third, the enzyme 1-acyl-sn-glycerol-3-phosphate acyltransferase converts LPA into phosphatidic acid (PA or 1,2-diacyl-sn-glycerol 3-phosphate) by esterifying an acyl-group to the sn-2 position of the glycerol backbone. PA is then transferred to the inner mitochondrial membrane to continue cardiolipin synthesis. Fourth, magnesium-dependent phosphatidate cytidylyltransferase catalyzes the conversion of PA into CDP-diacylglycerol. Fifth, CDP-diacylglycerol--glycerol-3-phosphate 3-phosphatidyltransferase synthesizes phosphatidylglycerophosphate (PGP). Sixth, phosphatidylglycerophosphatase and protein-tyrosine phosphatase dephosphorylates PGP to form phosphatidylglycerol (PG). Last, cardiolipin synthase catalyzes the synthesis of cardiolipin by transferring a phosphatidyl group from a second CDP-diacylglycerol to PG. It requires a divalent metal cation cofactor.

Reactions among these elements:
1. Dihydroxyacetone phosphate + NADH => Glycerol 3-phosphate + NAD; catalyst: Glycerol-3-phosphate dehydrogenase [NAD(+)], cytoplasmic (GPD1)
2. Isododecanoyl-CoA + Glycerol 3-phosphate => Coenzyme A + LysoPA(i-12:0/0:0); catalyst: Glycerol-3-phosphate acyltransferase (GPAM)

Proteins:
Glycerol-3-phosphate dehydrogenase [NAD(+)], cytoplasmic (GPD1, P21695); 1-Acyl-sn-glycerol-3-phosphate acyltransferase epsilon (AGPAT5, Q9NUQ2); Phosphatidate cytidylyltransferase 2 (CDS2, O95674); CDP-diacylglycerol--glycerol-3-phosphate 3-phosphatidyltransferase, mitochondrial (PGS1, Q32NB8); Phosphatidylglycerophosphatase and protein-tyrosine phosphatase 1 (PTPMT1, Q8WUK0); Cardiolipin synthase (CRLS1, Q9UJA2); Glycerol-3-phosphate acyltransferase

Genes in the diagram:
GPAM

Metabolites:
Coenzyme A; Cytidine monophosphate; Cytidine triphosphate; Dihydroxyacetone phosphate; Glycerol 3-phosphate; Hydrogen Ion; Isododecanoyl-CoA; LysoPA(i-12:0/0:0); NAD; NADH; PG(16:0/16:0); Phosphate; Pyrophosphate; Tridecanoyl-CoA; Water

References:
PMID 16678169, PMID 21173190, PMID 22409430, PMID 18238778, PMID 16460752, PMID 24549054, PMID 7772607, PMID 14702039, PMID 17974005